A KEGG organism pathway
Organism: Paraburkholderia phenoliruptrix (Prokaryotes > Bacteria > Betaproteobacteria > Paraburkholderia) (part 10 of 10)
Genes are placed on KEGG's reference pathway by orthology. The organism may not use every step.

Further reactions:
* 3-Oxoacyl-[acyl-carrier protein] <=> (3R)-3-Hydroxyacyl-[acyl-carrier protein]. (3R)-3-Hydroxyacyl-[acyl-carrier protein] + NADP+ <=> 3-Oxoacyl-[acyl-carrier protein] + NADPH + H+ (R02767, EC 1.1.1.100). Catalysed by 3-oxoacyl-[acyl-carrier protein] reductase: BUPH_00940, BUPH_00957, BUPH_01772, BUPH_01940, BUPH_02082, BUPH_03121, BUPH_03253, yhdF, BUPH_04924, BUPH_04941, BUPH_05199, BUPH_05336, BUPH_06491.
* (3R)-3-Hydroxyacyl-[acyl-carrier protein] <=> trans-2,3-Dehydroacyl-[acyl-carrier protein]. (3R)-3-Hydroxyacyl-[acyl-carrier protein] <=> trans-2,3-Dehydroacyl-[acyl-carrier protein] + H2O (R10208, EC 4.2.1.59). Catalysed by 3-hydroxyacyl-[acyl-carrier-protein] dehydratase: BUPH_02723.
* UDP-N-acetylmuramoyl-L-alanine <=> UDP-N-acetylmuramoyl-L-alanyl-D-glutamate. ATP + UDP-N-acetylmuramoyl-L-alanine + D-Glutamate <=> ADP + Orthophosphate + UDP-N-acetylmuramoyl-L-alanyl-D-glutamate (R02783, EC 6.3.2.9). Catalysed by UDP-N-acetylmuramoylalanine--D-glutamate ligase: BUPH_03639.
* UDP-N-acetylmuramoyl-L-alanyl-gamma-D-glutamyl-L-lysine <=> UDPMurNAc(oyl-L-Ala-D-gamma-Glu-L-Lys-D-Ala-D-Ala). ATP + UDP-N-acetylmuramoyl-L-alanyl-gamma-D-glutamyl-L-lysine + D-Alanyl-D-alanine <=> ADP + Orthophosphate + UDPMurNAc(oyl-L-Ala-D-gamma-Glu-L-Lys-D-Ala-D-Ala) (R04573, EC 6.3.2.10). Catalysed by UDP-N-acetylmuramoyl-tripeptide--D-alanyl-D-alanine ligase: BUPH_03641.
* UDPMurNAc(oyl-L-Ala-D-gamma-Glu-L-Lys-D-Ala-D-Ala) <=> MurAc(oyl-L-Ala-D-gamma-Glu-L-Lys-D-Ala-D-Ala)-diphospho-undecaprenol. UDPMurNAc(oyl-L-Ala-D-gamma-Glu-L-Lys-D-Ala-D-Ala) + di-trans,poly-cis-Undecaprenyl phosphate <=> UMP + MurAc(oyl-L-Ala-D-gamma-Glu-L-Lys-D-Ala-D-Ala)-diphospho-undecaprenol (R05629, EC 2.7.8.13). Catalysed by phospho-N-acetylmuramoyl-pentapeptide-transferase: BUPH_03640.
* MurAc(oyl-L-Ala-D-gamma-Glu-L-Lys-D-Ala-D-Ala)-diphospho-undecaprenol <=> Undecaprenyl-diphospho-N-acetylmuramoyl-(N-acetylglucosamine)-L-alanyl-gamma-D-glutamyl-L-lysyl-D-alanyl-D-alanine. MurAc(oyl-L-Ala-D-gamma-Glu-L-Lys-D-Ala-D-Ala)-diphospho-undecaprenol + UDP-N-acetyl-alpha-D-glucosamine <=> Undecaprenyl-diphospho-N-acetylmuramoyl-(N-acetylglucosamine)-L-alanyl-gamma-D-glutamyl-L-lysyl-D-alanyl-D-alanine + UDP (R05662, EC 2.4.1.227). Catalysed by UDP-N-acetylglucosamine--N-acetylmuramyl-(pentapeptide) pyrophosphoryl-undecaprenol N-acetylglucosamine transferase: murG.
* XTP <=> Xanthosine 5'-phosphate. XTP + H2O <=> Xanthosine 5'-phosphate + Diphosphate (R02720, EC 3.6.1.66). Catalysed by XTP/dITP diphosphohydrolase: BUPH_03284.
* Pantetheine <=> Pantetheine 4'-phosphate. ATP + Pantetheine <=> ADP + Pantetheine 4'-phosphate (R02971, EC 2.7.1.33). Catalysed by type III pantothenate kinase: BUPH_04115.
* 3-Mercaptolactate <=> Mercaptopyruvate. 3-Mercaptolactate + NAD+ <=> Mercaptopyruvate + NADH + H+ (R03104, EC 1.1.1.27). Catalysed by L-lactate dehydrogenase: BUPH_04681.
* UDP-N-acetylmuramoyl-L-alanine <=> UDP-N-acetylmuramate. ATP + UDP-N-acetylmuramate + L-Alanine <=> ADP + Orthophosphate + UDP-N-acetylmuramoyl-L-alanine (R03193, EC 6.3.2.8). Catalysed by UDP-N-acetylmuramate--alanine ligase: BUPH_03636.
* 4-Trimethylammoniobutanal <=> 4-Trimethylammoniobutanoate. 4-Trimethylammoniobutanal + NAD+ + H2O <=> 4-Trimethylammoniobutanoate + NADH + H+ (R03283, EC 1.2.1.3). Catalysed by aldehyde dehydrogenase (NAD+): BUPH_01212, BUPH_01984, BUPH_02090, BUPH_02469, BUPH_02682, BUPH_04480, BUPH_04506, BUPH_04697, BUPH_05335, BUPH_05837, BUPH_05890, BUPH_05936.
* 2-Carboxy-2,5-dihydro-5-oxofuran-2-acetate <=> 3-Carboxy-cis,cis-muconate (R03307, EC 5.5.1.2). Catalysed by 3-carboxy-cis,cis-muconate cycloisomerase: BUPH_00877.
* 3-Carboxy-cis,cis-muconate <=> 3,4-Dihydroxybenzoate. 3,4-Dihydroxybenzoate + Oxygen <=> 3-Carboxy-cis,cis-muconate (R01631, EC 1.13.11.3). Catalysed by protocatechuate 3,4-dioxygenase, alpha subunit: BUPH_01606; protocatechuate 3,4-dioxygenase, beta subunit: BUPH_01607.
* (R)-3-(4-Hydroxyphenyl)lactate <=> 3-(4-Hydroxyphenyl)pyruvate. (R)-3-(4-Hydroxyphenyl)lactate + NAD+ <=> 3-(4-Hydroxyphenyl)pyruvate + NADH + H+ (R03337, EC 1.1.1.237). Catalysed by hydroxycarboxylate dehydrogenase B: BUPH_00322.
* (R)-3-(4-Hydroxyphenyl)lactate <=> 3-(4-Hydroxyphenyl)pyruvate. (R)-3-(4-Hydroxyphenyl)lactate + NADP+ <=> 3-(4-Hydroxyphenyl)pyruvate + NADPH + H+ (R03339, EC 1.1.1.237). Catalysed by hydroxycarboxylate dehydrogenase B: BUPH_00322.
* 2-Carboxy-2,5-dihydro-5-oxofuran-2-acetate <=> 2-Oxo-2,3-dihydrofuran-5-acetate. 2-Carboxy-2,5-dihydro-5-oxofuran-2-acetate <=> 2-Oxo-2,3-dihydrofuran-5-acetate + CO2 (R03470, EC 4.1.1.44). Catalysed by 4-carboxymuconolactone decarboxylase: BUPH_00330, BUPH_00875, BUPH_00966, BUPH_04923.
* 3'-AMP <=> Adenosine. 3'-AMP + H2O <=> Adenosine + Orthophosphate (R01562, EC 3.1.3.6). Catalysed by 5'/3'-nucleotidase: BUPH_02272.
* 3'-UMP <=> Uridine. 3'-UMP + H2O <=> Uridine + Orthophosphate (R01877, EC 3.1.3.6). Catalysed by 5'/3'-nucleotidase: BUPH_02272.
* Cyanate <=> Carbamate. Cyanate + H+ + HCO3- <=> CO2 + Carbamate (R03546, EC 4.2.1.104). Catalysed by cyanate lyase: BUPH_01021.
* Carbamate <=> Carbamoyl phosphate. ATP + Carbamate <=> ADP + Carbamoyl phosphate (R01395, EC 6.3.5.5). Catalysed by carbamoyl-phosphate synthase large subunit: BUPH_03081; carbamoyl-phosphate synthase small subunit: BUPH_03082.
* Hydrogen selenide <=> Selenophosphoric acid. ATP + Hydrogen selenide + H2O <=> AMP + Selenophosphoric acid + Orthophosphate (R03595, EC 2.7.9.3). Catalysed by selenide, water dikinase: BUPH_05970.
* Glutaminyl-tRNA <=> L-Glutamine. ATP + L-Glutamine + tRNA(Gln) <=> AMP + Diphosphate + Glutaminyl-tRNA (R03652, EC 6.1.1.18). Catalysed by glutaminyl-tRNA synthetase: BUPH_03050.
* 2-Dehydro-3-deoxy-L-fuconate <=> L-Fuconate. L-Fuconate <=> 2-Dehydro-3-deoxy-L-fuconate + H2O (R03688, EC 4.2.1.68). Catalysed by L-fuconate dehydratase: BUPH_02918.
* Phylloquinone <=> Phylloquinol. Phylloquinone + NADH + H+ <=> Phylloquinol + NAD+ (R03816, EC 1.6.5.2). Catalysed by NAD(P)H dehydrogenase (quinone): BUPH_05798; NAD(P)H dehydrogenase (quinone): BUPH_03008; NAD(P)H dehydrogenase (quinone): BUPH_01689, BUPH_06027, BUPH_08221.
* Glutaminyl-tRNA <=> L-Glutamyl-tRNA(Gln). Glutaminyl-tRNA + L-Glutamate + Orthophosphate + ADP <=> L-Glutamyl-tRNA(Gln) + L-Glutamine + ATP + H2O (R03905, EC 6.3.5.7). Catalysed by aspartyl-tRNA(Asn)/glutamyl-tRNA(Gln) amidotransferase subunit A: BUPH_03240, BUPH_03975, BUPH_04738; aspartyl-tRNA(Asn)/glutamyl-tRNA(Gln) amidotransferase subunit B: BUPH_03976; aspartyl-tRNA(Asn)/glutamyl-tRNA(Gln) amidotransferase subunit C: BUPH_03974.
* 3'-CMP <=> Cytidine. 3'-CMP + H2O <=> Cytidine + Orthophosphate (R02370, EC 3.1.3.6). Catalysed by 5'/3'-nucleotidase: BUPH_02272.
* 3-Hydroxyisovaleryl-CoA <=> 3-Methylcrotonyl-CoA. 3-Hydroxyisovaleryl-CoA <=> 3-Methylcrotonyl-CoA + H2O (R04137, EC 4.2.1.17). Catalysed by enoyl-CoA hydratase: BUPH_06219.
* 2-Aminoethylphosphonate <=> Phosphonoacetaldehyde. 2-Aminoethylphosphonate + Pyruvate <=> Phosphonoacetaldehyde + L-Alanine (R04152, EC 2.6.1.37). Catalysed by 2-aminoethylphosphonate-pyruvate transaminase: BUPH_02084, BUPH_04749, BUPH_05876.
* (2S,3S)-3-Hydroxy-2-methylbutanoyl-CoA <=> 2-Methylbut-2-enoyl-CoA. (2S,3S)-3-Hydroxy-2-methylbutanoyl-CoA <=> 2-Methylbut-2-enoyl-CoA + H2O (R04204, EC 4.2.1.17). Catalysed by enoyl-CoA hydratase: BUPH_06219.
* 2-Methylbut-2-enoyl-CoA <=> (S)-2-Methylbutanoyl-CoA. (S)-2-Methylbutanoyl-CoA + Acceptor <=> 2-Methylbut-2-enoyl-CoA + Reduced acceptor (R03172, EC 1.3.8.1, 1.3.8.7). Catalysed by butyryl-CoA dehydrogenase: BUPH_04087; acyl-CoA dehydrogenase: BUPH_01241, BUPH_02391, BUPH_05136.
* 2-Hydroxy-2-hydropyrone-4,6-dicarboxylate <=> 2-Pyrone-4,6-dicarboxylate. 2-Hydroxy-2-hydropyrone-4,6-dicarboxylate + NAD+ <=> 2-Pyrone-4,6-dicarboxylate + NADH + H+ (R04278, EC 1.1.1.312). Catalysed by 2-hydroxy-4-carboxymuconate semialdehyde hemiacetal dehydrogenase: BUPH_02686.
* 2-Pyrone-4,6-dicarboxylate <=> (1E)-4-Oxobut-1-ene-1,2,4-tricarboxylate. 2-Pyrone-4,6-dicarboxylate + H2O <=> (1E)-4-Oxobut-1-ene-1,2,4-tricarboxylate (R04277, EC 3.1.1.57). Catalysed by 2-pyrone-4,6-dicarboxylate lactonase: BUPH_06640.
* 2-Hydroxy-2-hydropyrone-4,6-dicarboxylate <=> 2-Pyrone-4,6-dicarboxylate. 2-Hydroxy-2-hydropyrone-4,6-dicarboxylate + NADP+ <=> 2-Pyrone-4,6-dicarboxylate + NADPH + H+ (R04279, EC 1.1.1.312). Catalysed by 2-hydroxy-4-carboxymuconate semialdehyde hemiacetal dehydrogenase: BUPH_02686.
* O-1-Alk-1-enyl-2-acyl-sn-glycero-3-phosphoethanolamine <=> 1-Alkenyl-2-acylglycerol. O-1-Alk-1-enyl-2-acyl-sn-glycero-3-phosphoethanolamine + H2O <=> 1-Alkenyl-2-acylglycerol + Ethanolamine phosphate (R07381, EC 3.1.4.3). Catalysed by phospholipase C: BUPH_00650, BUPH_00997, BUPH_01137, BUPH_01276, BUPH_02974.
* O-1-Alk-1-enyl-2-acyl-sn-glycero-3-phosphoethanolamine <=> 2-Acyl-1-(1-alkenyl)-sn-glycero-3-phosphate. O-1-Alk-1-enyl-2-acyl-sn-glycero-3-phosphoethanolamine + H2O <=> 2-Acyl-1-(1-alkenyl)-sn-glycero-3-phosphate + Ethanolamine (R07385, EC 3.1.4.4). Catalysed by phospholipase D1/2: BUPH_00174.
* 4-Carboxy-4-hydroxy-2-oxoadipate <=> (1E)-4-Oxobut-1-ene-1,2,4-tricarboxylate. 4-Carboxy-4-hydroxy-2-oxoadipate <=> (1E)-4-Oxobut-1-ene-1,2,4-tricarboxylate + H2O (R04478, EC 4.2.1.83). Catalysed by 4-oxalmesaconate hydratase: BUPH_06641.
* 3-(3-Hydroxyphenyl)propanoic acid <=> 3-(2,3-Dihydroxyphenyl)propanoate. 3-(3-Hydroxyphenyl)propanoic acid + Oxygen + NADH + H+ <=> 3-(2,3-Dihydroxyphenyl)propanoate + H2O + NAD+ (R06786, EC 1.14.13.127). Catalysed by 3-(3-hydroxy-phenyl)propionate hydroxylase: BUPH_00265, BUPH_01175, BUPH_02477.
* Phenylpropanoate <=> cis-3-(Carboxy-ethyl)-3,5-cyclo-hexadiene-1,2-diol. Phenylpropanoate + Oxygen + NADH + H+ <=> cis-3-(Carboxy-ethyl)-3,5-cyclo-hexadiene-1,2-diol + NAD+ (R06782, EC 1.14.12.19). Catalysed by 3-phenylpropionate/trans-cinnamate dioxygenase ferredoxin reductase component: BUPH_00619, BUPH_01289; 3-phenylpropionate/trans-cinnamate dioxygenase ferredoxin component: BUPH_01301.
* 5-Hydroxyindoleacetaldehyde <=> 5-Hydroxyindoleacetate. 5-Hydroxyindoleacetaldehyde + NAD+ + H2O <=> 5-Hydroxyindoleacetate + H+ + NADH (R04903, EC 1.2.1.3). Catalysed by aldehyde dehydrogenase (NAD+): BUPH_01212, BUPH_01984, BUPH_02090, BUPH_02469, BUPH_02682, BUPH_04480, BUPH_04506, BUPH_04697, BUPH_05335, BUPH_05837, BUPH_05890, BUPH_05936.
* L-Selenocystathionine <=> Selenohomocysteine. L-Selenocystathionine + H2O <=> Selenohomocysteine + Ammonia + Pyruvate (R04941, EC 4.4.1.13). Catalysed by cysteine-S-conjugate beta-lyase: BUPH_02256, BUPH_04953; cysteine-S-conjugate beta-lyase: BUPH_05069, patB.
* Selenohomocysteine <=> L-Selenomethionine. Selenohomocysteine + 5-Methyltetrahydropteroyltri-L-glutamate <=> L-Selenomethionine + Tetrahydropteroyltri-L-glutamate (R09365, EC 2.1.1.13). Catalysed by 5-methyltetrahydrofolate--homocysteine methyltransferase: BUPH_04102, BUPH_04103.
* L-Selenomethionine <=> Selenomethionyl-tRNA(Met). ATP + L-Selenomethionine + tRNA(Met) <=> AMP + Diphosphate + Selenomethionyl-tRNA(Met) (R04773, EC 6.1.1.10). Catalysed by methionyl-tRNA synthetase: BUPH_05410.
* Guanosine 3'-phosphate <=> Guanosine. Guanosine 3'-phosphate + H2O <=> Guanosine + Orthophosphate (R02148, EC 3.1.3.6). Catalysed by 5'/3'-nucleotidase: BUPH_02272.
* Ethanol <=> Acetaldehyde. Ethanol + 2 Ferricytochrome c <=> 2 Ferrocytochrome c + Acetaldehyde + 2 H+ (R05198, EC 1.1.2.8). Catalysed by alcohol dehydrogenase (cytochrome c): BUPH_01542.
* trans-3-Chloroacrylic acid <=> trans-3-Chloroallyl aldehyde. trans-3-Chloroallyl aldehyde + H2O <=> trans-3-Chloroacrylic acid + 2 H+ (R05237, EC 1.2.1.3). Catalysed by aldehyde dehydrogenase (NAD+): BUPH_01212, BUPH_01984, BUPH_02090, BUPH_02469, BUPH_02682, BUPH_04480, BUPH_04506, BUPH_04697, BUPH_05335, BUPH_05837, BUPH_05890, BUPH_05936.
* trans-3-Chloroallyl aldehyde <=> trans-3-Chloro-2-propene-1-ol. trans-3-Chloro-2-propene-1-ol + NAD+ <=> trans-3-Chloroallyl aldehyde + NADH + H+ (R05233, EC 1.1.1.1). Catalysed by alcohol dehydrogenase: adhT; S-(hydroxymethyl)glutathione dehydrogenase / alcohol dehydrogenase: BUPH_03428; alcohol dehydrogenase, propanol-preferring: BUPH_00640, BUPH_01567.
* cis-3-Chloroacrylic acid <=> cis-3-Chloroallyl aldehyde. cis-3-Chloroallyl aldehyde + H2O <=> cis-3-Chloroacrylic acid + 2 H+ (R05238, EC 1.2.1.3). Catalysed by aldehyde dehydrogenase (NAD+): BUPH_01212, BUPH_01984, BUPH_02090, BUPH_02469, BUPH_02682, BUPH_04480, BUPH_04506, BUPH_04697, BUPH_05335, BUPH_05837, BUPH_05890, BUPH_05936.
* cis-3-Chloroallyl aldehyde <=> cis-3-Chloro-2-propene-1-ol. cis-3-Chloro-2-propene-1-ol + NAD+ <=> cis-3-Chloroallyl aldehyde + NADH + H+ (R05234, EC 1.1.1.1). Catalysed by alcohol dehydrogenase: adhT; S-(hydroxymethyl)glutathione dehydrogenase / alcohol dehydrogenase: BUPH_03428; alcohol dehydrogenase, propanol-preferring: BUPH_00640, BUPH_01567.
* Chloroacetic acid <=> Chloroacetaldehyde. Chloroacetaldehyde + NAD+ + H2O <=> Chloroacetic acid + NADH + H+ (R05286, EC 1.2.1.3). Catalysed by aldehyde dehydrogenase (NAD+): BUPH_01212, BUPH_01984, BUPH_02090, BUPH_02469, BUPH_02682, BUPH_04480, BUPH_04506, BUPH_04697, BUPH_05335, BUPH_05837, BUPH_05890, BUPH_05936.
* Chloroacetaldehyde <=> 2-Chloroethanol. 2-Chloroethanol + 2 Ferricytochrome c <=> Chloroacetaldehyde + 2 Ferrocytochrome c + 2 H+ (R05285, EC 1.1.2.8). Catalysed by alcohol dehydrogenase (cytochrome c): BUPH_01542.
* Chloroacetic acid <=> Glycolate. Chloroacetic acid + H2O <=> Glycolate + Hydrochloric acid (R05287, EC 3.8.1.2, 3.8.1.3). Catalysed by 2-haloacid dehalogenase: BUPH_02770, BUPH_05624, BUPH_05935, BUPH_06248; haloacetate dehalogenase: BUPH_04069, BUPH_05503.
* 2-Chloromaleylacetate <=> 2-Maleylacetate. 2-Chloromaleylacetate + NADH <=> 2-Maleylacetate + NAD+ + Cl- (R05355, EC 1.3.1.32). Catalysed by maleylacetate reductase: BUPH_02468, BUPH_06040.
* Fluorene <=> Fluoren-9-ol. Fluorene + Oxygen + NADH + H+ <=> Fluoren-9-ol + NAD+ + H2O (R05422, EC 1.14.12.12, 1.14.12.-). Catalysed by naphthalene 1,2-dioxygenase ferredoxin component: BUPH_04468; naphthalene 1,2-dioxygenase ferredoxin reductase component: BUPH_04465.
* cis-2-Chloro-4-carboxymethylenebut-2-en-1,4-olide <=> 2-Chloromaleylacetate. cis-2-Chloro-4-carboxymethylenebut-2-en-1,4-olide + H2O <=> 2-Chloromaleylacetate (R05511, EC 3.1.1.45). Catalysed by carboxymethylenebutenolidase: BUPH_01245, BUPH_01514, BUPH_04024.
* D-Arabitol <=> D-Xylulose. D-Arabitol + NAD+ <=> D-Xylulose + NADH + H+ (R05604, EC 1.1.1.11). Catalysed by D-arabinitol 4-dehydrogenase: BUPH_03415.
* D-Galactarate <=> 5-Dehydro-4-deoxy-D-glucarate. D-Galactarate <=> 5-Dehydro-4-deoxy-D-glucarate + H2O (R05608, EC 4.2.1.42). Catalysed by galactarate dehydratase: BUPH_06160.
* Cobalt-precorrin 3 <=> Cobalt-precorrin 4. Cobalt-precorrin 3 + S-Adenosyl-L-methionine <=> Cobalt-precorrin 4 + S-Adenosyl-L-homocysteine (R05809, EC 2.1.1.131). Catalysed by cobalt-precorrin 5A hydrolase / cobalt-factor III methyltransferase / precorrin-3B C17-methyltransferase: BUPH_00260.
* L-Allothreonine <=> Glycine. L-Allothreonine <=> Glycine + Acetaldehyde (R06171, EC 4.1.2.48). Catalysed by threonine aldolase: BUPH_03042, BUPH_05852.
* (R,R)-Tartaric acid <=> 2-Hydroxy-3-oxosuccinate. (R,R)-Tartaric acid + NAD+ <=> 2-Hydroxy-3-oxosuccinate + NADH + H+ (R06180, EC 1.1.1.93). Catalysed by tartrate dehydrogenase/decarboxylase / D-malate dehydrogenase: BUPH_04481, BUPH_05830, BUPH_05942.
* Anthracene <=> Anthracene-cis-1,2-dihydrodiol. Anthracene + Oxygen + NADH + H+ <=> Anthracene-cis-1,2-dihydrodiol + NAD+ (R07704, EC 1.14.12.12). Catalysed by naphthalene 1,2-dioxygenase ferredoxin component: BUPH_04468; naphthalene 1,2-dioxygenase ferredoxin reductase component: BUPH_04465.
* 2-Fluorobenzoate <=> 2-Fluorocyclohexadiene-cis,cis-1,2-diol-1-carboxylate. 2-Fluorobenzoate + NADH + H+ + Oxygen <=> 2-Fluorocyclohexadiene-cis,cis-1,2-diol-1-carboxylate + NAD+ (R08100, EC 1.14.12.10). Catalysed by benzoate/toluate 1,2-dioxygenase subunit alpha: BUPH_01848; benzoate/toluate 1,2-dioxygenase subunit beta: BUPH_01849; benzoate/toluate 1,2-dioxygenase reductase component: BUPH_01850.
* 3-Fluorobenzoate <=> 5-Fluorocyclohexadiene-cis,cis-1,2-diol-1-carboxylate. 3-Fluorobenzoate + NADH + H+ + Oxygen <=> 5-Fluorocyclohexadiene-cis,cis-1,2-diol-1-carboxylate + NAD+ (R08109, EC 1.14.12.10). Catalysed by benzoate/toluate 1,2-dioxygenase subunit alpha: BUPH_01848; benzoate/toluate 1,2-dioxygenase subunit beta: BUPH_01849; benzoate/toluate 1,2-dioxygenase reductase component: BUPH_01850.
* 5-Fluorocyclohexadiene-cis,cis-1,2-diol-1-carboxylate <=> 4-Fluorocatechol. 5-Fluorocyclohexadiene-cis,cis-1,2-diol-1-carboxylate + NAD+ <=> 4-Fluorocatechol + NADH + CO2 + H+ (R08112, EC 1.3.1.25). Catalysed by dihydroxycyclohexadiene carboxylate dehydrogenase: BUPH_01851.
* 4-Fluorocatechol <=> 3-Fluoro-cis,cis-muconate. 4-Fluorocatechol + Oxygen <=> 3-Fluoro-cis,cis-muconate (R08115, EC 1.13.11.1). Catalysed by catechol 1,2-dioxygenase: BUPH_01847, BUPH_04515.
* 3-Fluoro-cis,cis-muconate <=> 4-Fluoromuconolactone (R08116, EC 5.5.1.1). Catalysed by muconate cycloisomerase: BUPH_01845.
* 4-Fluoromuconolactone <=> 2-Maleylacetate. 4-Fluoromuconolactone + H2O <=> 2-Maleylacetate + Hydrofluoric acid (R08121, EC 3.1.1.45). Catalysed by carboxymethylenebutenolidase: BUPH_01245, BUPH_01514, BUPH_04024.
* 4-Fluorobenzoate <=> 4-Fluorocyclohexadiene-cis,cis-1,2-diol-1-carboxylate. 4-Fluorobenzoate + NADH + H+ + Oxygen <=> 4-Fluorocyclohexadiene-cis,cis-1,2-diol-1-carboxylate + NAD+ (R08110, EC 1.14.12.10). Catalysed by benzoate/toluate 1,2-dioxygenase subunit alpha: BUPH_01848; benzoate/toluate 1,2-dioxygenase subunit beta: BUPH_01849; benzoate/toluate 1,2-dioxygenase reductase component: BUPH_01850.
* 4-Fluorocyclohexadiene-cis,cis-1,2-diol-1-carboxylate <=> 4-Fluorocatechol. 4-Fluorocyclohexadiene-cis,cis-1,2-diol-1-carboxylate + NAD+ <=> 4-Fluorocatechol + NADH + CO2 + H+ (R08113, EC 1.3.1.25). Catalysed by dihydroxycyclohexadiene carboxylate dehydrogenase: BUPH_01851.
* Ethanol <=> Acetaldehyde. Ethanol + Ubiquinone <=> Acetaldehyde + Ubiquinol (R09479, EC 1.1.5.5). Catalysed by alcohol dehydrogenase (quinone), cytochrome c subunit: BUPH_00591, BUPH_05700, BUPH_06089.
* FADH2 <=> FAD. FADH2 + NAD+ <=> FAD + NADH + H+ (R09748, EC 1.5.1.36, 1.5.1.37). Catalysed by flavin-dependent trigonelline monooxygenase, reductase component: BUPH_00976, BUPH_06008; resorcinol 4-hydroxylase (FADH2) reductase component: BUPH_04473.
* 1D-chiro-Inositol <=> 1-Keto-D-chiro-inositol. 1D-chiro-Inositol + NAD+ <=> 1-Keto-D-chiro-inositol + NADH + H+ (R09951, EC 1.1.1.369). Catalysed by myo-inositol 2-dehydrogenase / D-chiro-inositol 1-dehydrogenase: BUPH_03025, BUPH_03026.
* Furfural <=> 2-Furoate. Furfural + H2O + Oxygen <=> 2-Furoate + Hydrogen peroxide (R10212). Catalysed by 5-(hydroxymethyl)furfural/furfural oxidase: BUPH_00358, BUPH_05836.
* 2-Furoate <=> 2-Furoyl-CoA. ATP + 2-Furoate + CoA <=> AMP + Diphosphate + 2-Furoyl-CoA (R02986, EC 6.2.1.31). Catalysed by 2-furoate---CoA ligase: BUPH_00360.
* 2-Furoyl-CoA <=> S-(5-Hydroxy-2-furoyl)-CoA. 2-Furoyl-CoA + Acceptor + H2O <=> S-(5-Hydroxy-2-furoyl)-CoA + Reduced acceptor (R02987, EC 1.3.99.8). Catalysed by 2-furoyl-CoA dehydrogenase large subunit: BUPH_00363; 2-furoyl-CoA dehydrogenase FAD binding subunit: BUPH_00362; 2-furoyl-CoA dehydrogenase 2Fe-2S iron sulfur subunit: BUPH_00361.
* 2-Oxoglutaryl-CoA <=> 2-Oxoglutarate. 2-Oxoglutaryl-CoA + H2O <=> 2-Oxoglutarate + CoA (R10210). Catalysed by 2-oxoglutaroyl-CoA hydrolase: BUPH_00359.
* 2-Dehydro-3-deoxy-L-fuconate <=> 2,4-Diketo-3-deoxy-L-fuconate. 2-Dehydro-3-deoxy-L-fuconate + NAD+ <=> 2,4-Diketo-3-deoxy-L-fuconate + NADH + H+ (R10690, EC 1.1.1.434). Catalysed by 2-dehydro-3-deoxy-L-fuconate 4-dehydrogenase: BUPH_01407.
* L-Rhamnose <=> L-Rhamnono-1,4-lactone. L-Rhamnose + NADP+ <=> L-Rhamnono-1,4-lactone + NADPH + H+ (R10788, EC 1.1.1.377, 1.1.1.378). Catalysed by L-rhamnose 1-dehydrogenase: BUPH_00437.
* L-Allothreonine <=> L-2-Amino-3-oxobutanoic acid. L-Allothreonine + NADP+ <=> L-2-Amino-3-oxobutanoic acid + NADPH + H+ (R10851, EC 1.1.1.381). Catalysed by 3-hydroxy acid dehydrogenase / malonic semialdehyde reductase: BUPH_04364.
* (S)-2-Aminobutanoate <=> 2-Oxobutanoate. (S)-2-Aminobutanoate + 2-Oxoglutarate <=> 2-Oxobutanoate + L-Glutamate (R10991, EC 2.6.1.42). Catalysed by branched-chain amino acid aminotransferase: BUPH_03456.
* (S)-2-Aminobutanoate <=> gamma-L-Glutamyl-L-2-aminobutyrate. ATP + L-Glutamate + (S)-2-Aminobutanoate <=> ADP + Orthophosphate + gamma-L-Glutamyl-L-2-aminobutyrate (R10993, EC 6.3.2.2). Catalysed by glutamate---cysteine ligase: BUPH_03895, BUPH_04148.
* gamma-L-Glutamyl-L-2-aminobutyrate <=> Ophthalmate. ATP + gamma-L-Glutamyl-L-2-aminobutyrate + Glycine <=> ADP + Orthophosphate + Ophthalmate (R10994, EC 6.3.2.3). Catalysed by glutathione synthase: BUPH_04149.
* L-Rhamnose <=> L-Rhamnono-1,4-lactone. L-Rhamnose + NAD+ <=> L-Rhamnono-1,4-lactone + NADH + H+ (R10995, EC 1.1.1.378). Catalysed by L-rhamnose 1-dehydrogenase: BUPH_00437.
* H. pylori KDO2-lipid IVA <=> Stearoyl-KDO2-lipid IVA. Octadecanoyl-[acyl-carrier protein] + H. pylori KDO2-lipid IVA <=> Stearoyl-KDO2-lipid IVA + Acyl-carrier protein (R12193, EC 2.3.1.-). Catalysed by Kdo2-lipid IVA lauroyltransferase/acyltransferase: BUPH_03997.
* Acyl-[acyl-carrier protein] <=> Acyl phosphate. Acyl-[acyl-carrier protein] + Orthophosphate <=> Acyl phosphate + Acyl-carrier protein (R12240, EC 2.3.1.274). Catalysed by phosphate acyltransferase: BUPH_03124.
* Acyl-[acyl-carrier protein] + Malonyl-[acyl-carrier protein] <=> 3-Oxoacyl-[acyl-carrier protein] + CO2 + Acyl-carrier protein (R02768, EC 2.3.1.179, 2.3.1.41). Catalysed by 3-oxoacyl-[acyl-carrier-protein] synthase I: BUPH_03251, BUPH_03255; 3-oxoacyl-[acyl-carrier-protein] synthase II: BUPH_03119, BUPH_03252.

Other genes on the map:
* BUPH_06273: ubiquinol-cytochrome c reductase iron-sulfur subunit [K00411; EC 7.1.1.8]
* BUPH_06272: ubiquinol-cytochrome c reductase cytochrome b subunit [K00412]
* BUPH_06271: ubiquinol-cytochrome c reductase cytochrome c1 subunit [K00413]
* BUPH_03337: stearoyl-CoA desaturase [K00507; EC 1.14.19.1]
* BUPH_03843: F-type H+-transporting ATPase subunit a [K02108]
* BUPH_03841: F-type H+-transporting ATPase subunit b [K02109]
* BUPH_03842: F-type H+-transporting ATPase subunit c [K02110]
* BUPH_03839: F-type H+-transporting ATPase subunit alpha [K02111; EC 7.1.2.2, 7.2.2.1]
* BUPH_03837: F-type H+-transporting ATPase subunit beta [K02112; EC 7.1.2.2, 7.2.2.1]
* BUPH_03840: F-type H+-transporting ATPase subunit delta [K02113]
* BUPH_03836: F-type H+-transporting ATPase subunit epsilon [K02114]
* BUPH_03838: F-type H+-transporting ATPase subunit gamma [K02115]
* BUPH_04168: cytochrome c oxidase assembly protein subunit 11 [K02258]
* BUPH_04166: cytochrome c oxidase subunit I [K02274; EC 7.1.1.9]
* BUPH_04227: cytochrome c oxidase subunit I [K02274; EC 7.1.1.9]
* BUPH_00594: cytochrome c oxidase subunit II [K02275; EC 7.1.1.9]
* BUPH_04165: cytochrome c oxidase subunit II [K02275; EC 7.1.1.9]
* BUPH_04228: cytochrome c oxidase subunit II [K02275; EC 7.1.1.9]
* BUPH_05695: cytochrome c oxidase subunit II [K02275; EC 7.1.1.9]
* BUPH_04169: cytochrome c oxidase subunit III [K02276; EC 7.1.1.9]
* BUPH_05697: cytochrome c oxidase subunit III [K02276; EC 7.1.1.9]
* BUPH_05650: cytochrome o ubiquinol oxidase subunit III [K02299]
* BUPH_05649: cytochrome o ubiquinol oxidase operon protein cyoD [K02300]
* BUPH_00708: L-fucose mutarotase [K02431; EC 5.1.3.29]
* BUPH_05376: heptosyltransferase I [K02841; EC 2.4.99.23]
* BUPH_05522: heptosyltransferase I [K02841; EC 2.4.99.23]
* BUPH_03457: heptosyltransferase II [K02843; EC 2.4.99.24]
* BUPH_05218: O-antigen polymerase [K02847; EC 2.4.99.26]
* BUPH_00582: hypothetical protein [K03587; EC 3.4.16.4]
* BUPH_03643: cell division protein FtsI [K03587; EC 3.4.16.4]
* BUPH_05880: cell division protein FtsI [K03587; EC 3.4.16.4]
* BUPH_03585: monofunctional biosynthetic peptidoglycan transglucosyllase [K03814; EC 2.4.99.28]
* BUPH_02517: vanillate monooxygenase [K03863]
* BUPH_08141: vanillate monooxygenase [K03863]
* BUPH_01513: NADH dehydrogenase [K03885; EC 1.6.5.9]
* BUPH_02002: penicillin-binding protein 1A [K05366; EC 2.4.99.28, 3.4.16.4]
* BUPH_02141: penicillin-binding protein 1A [K05366; EC 2.4.99.28, 3.4.16.4]
* BUPH_06332: penicillin-binding protein 1A [K05366; EC 2.4.99.28, 3.4.16.4]
* BUPH_03970: penicillin-binding protein 2 [K05515; EC 3.4.16.4]
* BUPH_04124: D-alanyl-D-alanine carboxypeptidase (penicillin-binding protein 5/6) [K07258; EC 3.4.16.4]
* BUPH_03443: D-alanyl-D-alanine carboxypeptidase [K07259; EC 3.4.16.4, 3.4.21.-]
* BUPH_01548: cytochrome c552 [K08738]
* BUPH_04042: cytochrome c class I [K08738]
* BUPH_05438: cytochrome c class I [K08738]
* BUPH_00593: cytochrome c oxidase subunit I+III [K15408; EC 7.1.1.9]
* BUPH_05696: cytochrome c oxidase subunit I [K15408; EC 7.1.1.9]
* BUPH_00519: hypothetical protein [K16256]
* BUPH_00518: von Willebrand factor type A [K16257]
* BUPH_00517: MxaK-like protein [K16258]
* BUPH_00516: von Willebrand factor type A [K16259]

Name of this pathway: Metabolic pathways - Paraburkholderia phenoliruptrix
KEGG pathway bpx01100

Modules complete in this genome:
* Valine/isoleucine biosynthesis, pyruvate => valine / 2-oxobutanoate => isoleucine (M00019)
* Serine biosynthesis, glycerate-3P => serine (M00020)
* Cysteine biosynthesis, serine => cysteine (M00021)
* Shikimate pathway, phosphoenolpyruvate + erythrose-4P => chorismate (M00022)
* Tryptophan biosynthesis, chorismate => tryptophan (M00023)
* Phenylalanine biosynthesis, chorismate => phenylpyruvate => phenylalanine (M00024)
* Tyrosine biosynthesis, chorismate => HPP => tyrosine (M00025)
* Tetrahydrofolate biosynthesis, GTP => THF (M00126)
* Histidine biosynthesis, PRPP => histidine (M00026)
* Ornithine biosynthesis, glutamate => ornithine (M00028)
* Pyrimidine degradation, uracil => beta-alanine, thymine => 3-aminoisobutanoate (M00046)
* De novo purine biosynthesis, PRPP + glutamine => IMP (M00048)
* Adenine ribonucleotide biosynthesis, IMP => ADP,ATP (M00049)
* Guanine ribonucleotide biosynthesis, IMP => GDP,GTP (M00050)
* Pyrimidine ribonucleotide biosynthesis, UMP => UDP/UTP,CDP/CTP (M00052)
* Deoxyribonucleotide biosynthesis, ADP/GDP/CDP/UDP => dATP/dGTP/dCTP/dUTP (M00053)
* beta-Oxidation, acyl-CoA synthesis (M00086)
* CMP-KDO biosynthesis, ribulose-5P => CMP-KDO (M00063)
* ADP-LDmanHep biosynthesis, sedoheptulose-7P => ADP-LDmanHep (M00064)
* Tyrosine degradation, tyrosine => homogentisate (M00044)
* Histidine degradation, histidine => N-formiminoglutamate => glutamate (M00045)
* NADH:quinone oxidoreductase, prokaryotes (M00144)
* Succinate dehydrogenase, prokaryotes (M00149)
* Citrate cycle, first carbon oxidation, oxaloacetate => 2-oxoglutarate (M00010)
* Citrate cycle, second carbon oxidation, 2-oxoglutarate => oxaloacetate (M00011)
* Glyoxylate cycle (M00012)
* Glycolysis, core module involving three-carbon compounds (M00002)
* Gluconeogenesis, oxaloacetate => fructose-6P (M00003)
* Pentose phosphate pathway (Pentose phosphate cycle) (M00004)
* PRPP biosynthesis, ribose-5P => PRPP (M00005)
* Pentose phosphate pathway, oxidative phase, glucose-6P => ribulose-5P (M00006)
* NAD biosynthesis, aspartate => quinolinate => NAD (M00115)
* Ubiquinone biosynthesis, prokaryotes, chorismate (+ polyprenyl-PP) => ubiquinol (M00117)
* Glutathione biosynthesis, glutamate => glutathione (M00118)
* Pantothenate biosynthesis, valine/L-aspartate => pantothenate (M00119)
* Pentose phosphate pathway, non-oxidative phase, fructose-6P => ribose-5P (M00007)
* Entner-Doudoroff pathway, glucose-6P => glyceraldehyde-3P + pyruvate (M00008)
* Citrate cycle (TCA cycle, Krebs cycle) (M00009)
* Proline biosynthesis, glutamate => proline (M00015)
* Lysine biosynthesis, succinyl-DAP pathway, aspartate => lysine (M00016)
* Threonine biosynthesis, aspartate => homoserine => threonine (M00018)
* Coenzyme A biosynthesis, pantothenate => CoA (M00120)
* Heme biosynthesis, plants and bacteria, glutamate => heme (M00121)
* Cobalamin biosynthesis, cobyrinate a,c-diamide => cobalamin (M00122)
* Biotin biosynthesis, pimeloyl-ACP/CoA => biotin (M00123)
* Homoprotocatechuate degradation, homoprotocatechuate => 2-oxohept-3-enedioate (M00533)
* Cytochrome bc1 complex respiratory unit (M00151)
* Cytochrome c oxidase, prokaryotes (M00155)
* UDP-Glc biosynthesis, Glc => UDP-Glc (M00549)
* Galactonate degradation, De Ley-Doudoroff pathway, galactonate => glycerate-3P (M00552)
* Betaine biosynthesis, choline => betaine (M00555)
* Glycine cleavage system (M00621)
* Cytochrome o ubiquinol oxidase (M00417)
* Benzoate degradation, benzoate => catechol / methylbenzoate => methylcatechol (M00551)
* Trehalose biosynthesis, D-glucose-1P => trehalose (M00565)
* Catechol ortho-cleavage, catechol => 3-oxoadipate (M00568)
* Isoleucine biosynthesis, threonine => 2-oxobutanoate => isoleucine (M00570)
* F-type ATPase, prokaryotes and chloroplasts (M00157)
* Phosphate acetyltransferase-acetate kinase pathway, acetyl-CoA => acetate (M00579)
* Leucine biosynthesis, 2-oxoisovalerate => 2-oxoisocaproate (M00432)
* Fatty acid biosynthesis, initiation (M00082)
* Fatty acid biosynthesis, elongation (M00083)
* CAM (Crassulacean acid metabolism), dark (M00168)
* Pyruvate oxidation, pyruvate => acetyl-CoA (M00307)
* beta-Oxidation (M00087)
* Phosphatidylethanolamine (PE) biosynthesis, PA => PS => PE (M00093)
* Salicylate degradation, salicylate => gentisate (M00638)
* Reductive pentose phosphate cycle (Calvin cycle) (M00165)
* Nitrogen fixation, nitrogen => ammonia (M00175)
* Arginine biosynthesis, ornithine => arginine (M00844)
* dTDP-L-Rha biosynthesis, Glc-1P => dTDP-L-Rha (M00793)
* Glycogen biosynthesis, glucose-1P => glycogen/starch (M00854)
* Arginine succinyltransferase pathway, arginine => glutamate (M00879)
* Lipoic acid biosynthesis, plants and bacteria, octanoyl-ACP => dihydrolipoyl-E2/H (M00881)
* Molybdenum cofactor biosynthesis, GTP => molybdenum cofactor (M00880)
* Pyrimidine deoxyribonucleotide biosynthesis, UDP => dTTP (M00938)
* Betaine degradation, bacteria, betaine => pyruvate (M00975)
* Hydroxyproline degradation, trans-4-hydroxy-L-proline => 2-oxoglutarate (M00948)
* Proline degradation, proline => glutamate (M00970)
* Guanine ribonucleotide degradation, GMP => Urate (M00959)
* UDP-GlcNAc biosynthesis, prokaryotes, Fru-6P => UDP-GlcNAc (M00909)
* Adenine ribonucleotide degradation, AMP => Urate (M00958)
* Ectoine degradation, ectoine => aspartate (M00919)
* UDP-MurNAc biosynthesis, Fru-6P => UDP-MurNAc (M00995)
* GDP-L-Fuc biosynthesis, GDP-Man => GDP-L-Fuc (M01016)
* PreQ1 biosynthesis, GTP => 7-Aminomethyl-7-deazaguanine (M00988)
* UDP-MurNAc biosynthesis, anhMurNAc => UDP-MurNAc (M00996)
* GDP-Man biosynthesis, Fru-6P => GDP-Man (M01000)
* GDP-6-deoxy-Tal biosynthesis, GDP-Man => GDP-6-deoxy-Tal (M01019)
